Cardiolipin Biosynthesis CL(15:0/16:0/17:0/21:0) (SMP0204689)

Organism: Homo sapiens
Category: Metabolite Pathway / Metabolic

Description:
Cardiolipin (CL) is an important component of the inner mitochondrial membrane where it constitutes about 20% of the total lipid composition. It is essential for the optimal function of numerous enzymes that are involved in mitochondrial energy metabolism (Wikipedia). Cardiolipin biosynthesis occurs mainly in the mitochondria, but there also exists an alternative synthesis route for CDP-diacylglycerol that takes place in the endoplasmic reticulum. This second route may supplement this pathway. All membrane-localized enzymes are coloured dark green in the image. First, dihydroxyacetone phosphate (or glycerone phosphate) from glycolysis is used by the cytosolic enzyme glycerol-3-phosphate dehydrogenase [NAD(+)] to synthesize sn-glycerol 3-phosphate. Second, the mitochondrial outer membrane enzyme glycerol-3-phosphate acyltransferase esterifies an acyl-group to the sn-1 position of sn-glycerol 3-phosphate to form 1-acyl-sn-glycerol 3-phosphate (lysophosphatidic acid or LPA). Third, the enzyme 1-acyl-sn-glycerol-3-phosphate acyltransferase converts LPA into phosphatidic acid (PA or 1,2-diacyl-sn-glycerol 3-phosphate) by esterifying an acyl-group to the sn-2 position of the glycerol backbone. PA is then transferred to the inner mitochondrial membrane to continue cardiolipin synthesis. Fourth, magnesium-dependent phosphatidate cytidylyltransferase catalyzes the conversion of PA into CDP-diacylglycerol. Fifth, CDP-diacylglycerol--glycerol-3-phosphate 3-phosphatidyltransferase synthesizes phosphatidylglycerophosphate (PGP). Sixth, phosphatidylglycerophosphatase and protein-tyrosine phosphatase dephosphorylates PGP to form phosphatidylglycerol (PG). Last, cardiolipin synthase catalyzes the synthesis of cardiolipin by transferring a phosphatidyl group from a second CDP-diacylglycerol to PG. It requires a divalent metal cation cofactor.

References:
PMID 16678169, PMID 21173190, PMID 22409430, PMID 18238778, PMID 24549054, PMID 7772607, PMID 14702039, PMID 17974005